Caffeine metabolism in Bacteroides ovatus 3 8 47FAA
Subsystem of AGORA2 Bacteroides ovatus 3 8 47FAA, a genome-scale metabolic model of Bacteroides ovatus 3 8 47FAA, version 2.01. It holds 5 reactions and 2 genes.

1. 1,7-dimethylxanthine:oxygen oxidoreductase
   H2O + O2 + Paraxanthine => 1,7-Dimethyluric acid + Hydrogen peroxide  (cytosol)
   Genes: nrdD

2. 1-methylxanthine:oxygen oxidoreductase
   1-Methylxanthine + H2O + O2 => 1-Methyluric acid + Hydrogen peroxide  (cytosol)
   Genes: nrdD

3. 3,7-dimethylxanthine:oxygen oxidoreductase
   3,7-Dimethylxanthine + H2O + O2 => 3,7-Dimethyluric acid + Hydrogen peroxide  (cytosol)
   Genes: nrdD

4. Caffeate carboxy-lyase
   trans-caffeate + H+ <=> 3,4-Dihydroxystyrene + CO2  (cytosol)
   Genes: WP_004303454.1

5. 7-methylxanthine:oxygen oxidoreductase
   7-Methylxanthine + H2O + O2 => 7-Methyluric acid + Hydrogen peroxide  (cytosol)
   Genes: nrdD

Genes: nrdD, WP_004303454.1